One carbon pool by folate - Legionella pneumophila subsp. pneumophila Thunder Bay
KEGG pathway lpm00670
Organism: Legionella pneumophila subsp. pneumophila Thunder Bay (Prokaryotes > Bacteria > other Gammaproteobacteria > Legionella)
Projected from a reference pathway through KEGG orthologs, so not all of it need apply to this organism.
Class: Metabolism > Metabolism of cofactors and vitamins

[C1-unit interconversion, prokaryotes (module M00140, partly present)]
(1) Tetrahydrofolate <=> 5,10-Methylenetetrahydrofolate. 5,10-Methylenetetrahydrofolate + Glycine + H2O <=> Tetrahydrofolate + L-Serine (R00945, EC 2.1.2.1). Catalysed by glycine hydroxymethyltransferase: glyA (LP6_0707).
(2) 5,10-Methylenetetrahydrofolate <=> 5,10-Methenyltetrahydrofolate. 5,10-Methylenetetrahydrofolate + NADP+ <=> 5,10-Methenyltetrahydrofolate + NADPH (R01220, EC 1.5.1.5). Catalysed by methylenetetrahydrofolate dehydrogenase (NADP+) / methenyltetrahydrofolate cyclohydrolase: folD (LP6_1282).
(3) 5,10-Methenyltetrahydrofolate <=> 10-Formyltetrahydrofolate. 5,10-Methenyltetrahydrofolate + H2O <=> 10-Formyltetrahydrofolate + H+ (R01655, EC 3.5.4.9). Catalysed by methylenetetrahydrofolate dehydrogenase (NADP+) / methenyltetrahydrofolate cyclohydrolase: folD.
(4) 10-Formyltetrahydrofolate <=> Tetrahydrofolate. Reaction R00943. No gene is listed for this step.

[Further reactions]
- Tetrahydrofolate <=> 5,10-Methylenetetrahydrofolate. [Protein]-S8-aminomethyldihydrolipoyllysine + Tetrahydrofolate <=> Dihydrolipoylprotein + 5,10-Methylenetetrahydrofolate + Ammonia (R04125, EC 2.1.2.10). Catalysed by glycine cleavage system T protein (aminomethyltransferase): gcvT (LP6_0122).
- 5,10-Methylenetetrahydrofolate <=> Dihydrofolate. dUMP + 5,10-Methylenetetrahydrofolate <=> Dihydrofolate + dTMP (R02101, EC 2.1.1.45). Catalysed by thymidylate synthase: thyA (LP6_2898).
- Dihydrofolate <=> Tetrahydrofolate. Tetrahydrofolate + NAD+ <=> Dihydrofolate + NADH + H+ (R00936, EC 1.5.1.3). Catalysed by dihydrofolate reductase: folA (LP6_0303).
- Dihydrofolate <=> Tetrahydrofolate. Tetrahydrofolate + NADP+ <=> Dihydrofolate + NADPH + H+ (R00939, EC 1.5.1.3). Catalysed by dihydrofolate reductase: folA.
- 5,10-Methenyltetrahydrofolate => Folinic acid. Folinic acid <=> 5,10-Methenyltetrahydrofolate + H2O (R02300, EC 2.1.2.10). Catalysed by glycine cleavage system T protein (aminomethyltransferase): gcvT.
- Folinic acid => 5,10-Methenyltetrahydrofolate. ATP + Folinic acid + H+ <=> ADP + Orthophosphate + 5,10-Methenyltetrahydrofolate (R02301, EC 6.3.3.2). Catalysed by 5-formyltetrahydrofolate cyclo-ligase: fthC (LP6_0574).
- 5,10-Methenyltetrahydrofolate => Tetrahydrofolate. 5'-Phosphoribosylglycinamide + 5,10-Methenyltetrahydrofolate + H2O <=> 5'-Phosphoribosyl-N-formylglycinamide + Tetrahydrofolate (R04326, EC 2.1.2.2). Catalysed by phosphoribosylglycinamide formyltransferase 1: purN (LP6_1651).
- 10-Formyltetrahydrofolate => Tetrahydrofolate. L-Methionyl-tRNA + 10-Formyltetrahydrofolate <=> Tetrahydrofolate + N-Formylmethionyl-tRNA (R03940, EC 2.1.2.9). Catalysed by methionyl-tRNA formyltransferase: fmt (LP6_2625).
- 10-Formyltetrahydrofolate <=> Tetrahydrofolate. 10-Formyltetrahydrofolate + 5'-Phosphoribosylglycinamide <=> Tetrahydrofolate + 5'-Phosphoribosyl-N-formylglycinamide (R04325, EC 2.1.2.2). Catalysed by phosphoribosylglycinamide formyltransferase 1: purN.
- 10-Formyltetrahydrofolate <=> Tetrahydrofolate. 10-Formyltetrahydrofolate + 1-(5'-Phosphoribosyl)-5-amino-4-imidazolecarboxamide <=> Tetrahydrofolate + 1-(5'-Phosphoribosyl)-5-formamido-4-imidazolecarboxamide (R04560, EC 2.1.2.3). Catalysed by phosphoribosylaminoimidazolecarboxamide formyltransferase / IMP cyclohydrolase: purH (LP6_0452).
- Folate => Tetrahydrofolate. Tetrahydrofolate + 2 NAD+ <=> Folate + 2 NADH + 2 H+ (R00937, EC 1.5.1.3). Catalysed by dihydrofolate reductase: folA.
- Folate => Tetrahydrofolate. Tetrahydrofolate + 2 NADP+ <=> Folate + 2 NADPH + 2 H+ (R00940, EC 1.5.1.3). Catalysed by dihydrofolate reductase: folA.
- Folate <=> Dihydrofolate. Dihydrofolate + NAD+ <=> Folate + NADH + H+ (R02235, EC 1.5.1.3). Catalysed by dihydrofolate reductase: folA.
- Folate <=> Dihydrofolate. Dihydrofolate + NADP+ <=> Folate + NADPH + H+ (R02236, EC 1.5.1.3). Catalysed by dihydrofolate reductase: folA.

[Modules complete in this genome]
- Glycine cleavage system (M00621)
